One subsystem of AGORA2 Escherichia coli MP021552 11, a genome-scale metabolic model of Escherichia coli MP021552 11, version 2.01: 4 reactions and 6 genes.

1. Adenine Phosphoribosyltransferase, EC 2.4.2.7, 2.4.2.8
   Adenine + 5-Phospho-alpha-D-ribose 1-diphosphate => AMP + Diphosphate  (cytosol)
   Genes: ECMP02155211_RS04470 or WP_000127356.1

2. Guanine Phosphoribosyltransferase, EC 2.4.2.22, 2.4.2.7, 2.4.2.8
   Guanine + 5-Phospho-alpha-D-ribose 1-diphosphate => GMP + Diphosphate  (cytosol)
   Genes: ECMP02155211_RS02835 or ECMP02155211_RS03430

3. Hypoxanthine Phosphoribosyltransferase (Hypoxanthine), EC 2.4.2.8
   Hypoxanthine + 5-Phospho-alpha-D-ribose 1-diphosphate => IMP + Diphosphate  (cytosol)
   Genes: ECMP02155211_RS02835

4. uracil phosphoribosyltransferase, EC 2.4.2.9
   5-Phospho-alpha-D-ribose 1-diphosphate + uracil => Diphosphate + UMP  (cytosol)
   Genes: (ECMP02155211_RS16195 or WP_001295473.1) and unknown gene

Subsystem: Nucleotide salvage pathway